F3M07 (sirno/niche_expansion_data): Membrane Lipid Metabolism
Organism: an organism or community that the file does not name
63 reactions and 36 genes.
The model file names no subsystems; reactions are grouped by the subsystem or pathway that their identifiers have in BiGG, VMH, KEGG or MetaCyc, so a group may be only a fragment of its pathway.

1. Acyl-CoA dehydrogenase (butanoyl-CoA), EC 1.3.99.3
   Butanoyl-CoA + Flavin adenine dinucleotide oxidized <-> Crotonoyl-CoA + Flavin adenine dinucleotide reduced  (cytosol)
   Genes: SEED_fig_6666666_304739_peg_1807 or SEED_fig_6666666_304739_peg_1858 or SEED_fig_6666666_304739_peg_1993 or SEED_fig_6666666_304739_peg_2538 or SEED_fig_6666666_304739_peg_414

2. 3-hydroxyacyl-CoA dehydratase (3-hydroxybutanoyl-CoA), EC 4.2.1.55
   (S)-3-Hydroxybutanoyl-CoA <-> Crotonoyl-CoA + H2O  (cytosol)
   Genes: SEED_fig_6666666_304739_peg_1428 or SEED_fig_6666666_304739_peg_2537 or SEED_fig_6666666_304739_peg_2829 or SEED_fig_6666666_304739_peg_3411

3. Acyl-CoA dehydrogenase (hexanoyl-CoA), EC 1.3.99.3
   Flavin adenine dinucleotide oxidized + Hexanoyl-CoA (n-C6:0CoA) <-> Flavin adenine dinucleotide reduced + Trans-Hex-2-enoyl-CoA  (cytosol)
   Genes: SEED_fig_6666666_304739_peg_1807 or SEED_fig_6666666_304739_peg_1858 or SEED_fig_6666666_304739_peg_1993 or SEED_fig_6666666_304739_peg_2538 or SEED_fig_6666666_304739_peg_414

4. 3-hydroxyacyl-CoA dehydratase (3-hydroxyhexanoyl-CoA), EC 4.2.1.74
   (S)-3-Hydroxyhexanoyl-CoA <-> H2O + Trans-Hex-2-enoyl-CoA  (cytosol)
   Genes: SEED_fig_6666666_304739_peg_1428 or SEED_fig_6666666_304739_peg_2537 or SEED_fig_6666666_304739_peg_2829 or SEED_fig_6666666_304739_peg_3411

5. Acyl-CoA dehydrogenase (octanoyl-CoA), EC 1.3.99.3
   Flavin adenine dinucleotide oxidized + Octanoyl-CoA (n-C8:0CoA) <-> Flavin adenine dinucleotide reduced + Trans-Oct-2-enoyl-CoA  (cytosol)
   Genes: SEED_fig_6666666_304739_peg_1807 or SEED_fig_6666666_304739_peg_1858 or SEED_fig_6666666_304739_peg_1993 or SEED_fig_6666666_304739_peg_2538 or SEED_fig_6666666_304739_peg_414

6. 3-hydroxyacyl-CoA dehydratase (3-hydroxyoctanoyl-CoA), EC 4.2.1.74
   (S)-3-Hydroxyoctanoyl-CoA <-> H2O + Trans-Oct-2-enoyl-CoA  (cytosol)
   Genes: SEED_fig_6666666_304739_peg_1428 or SEED_fig_6666666_304739_peg_2537 or SEED_fig_6666666_304739_peg_2829 or SEED_fig_6666666_304739_peg_3411

7. Acyl-CoA dehydrogenase (dodecanoyl-CoA), EC 1.3.99.3
   Dodecanoyl-CoA (n-C12:0CoA) + Flavin adenine dinucleotide oxidized -> Trans-Dodec-2-enoyl-CoA + Flavin adenine dinucleotide reduced  (cytosol)
   Genes: SEED_fig_6666666_304739_peg_1807 or SEED_fig_6666666_304739_peg_1858 or SEED_fig_6666666_304739_peg_1993 or SEED_fig_6666666_304739_peg_2538 or SEED_fig_6666666_304739_peg_414

8. 3-hydroxyacyl-CoA dehydratase (3-hydroxydodecanoyl-CoA), EC 4.2.1.74
   (S)-3-Hydroxydodecanoyl-CoA <-> Trans-Dodec-2-enoyl-CoA + H2O  (cytosol)
   Genes: SEED_fig_6666666_304739_peg_1428 or SEED_fig_6666666_304739_peg_2537 or SEED_fig_6666666_304739_peg_2829 or SEED_fig_6666666_304739_peg_3411

9. Acyl-CoA dehydrogenase (tetradecanoyl-CoA), EC 1.3.99.3
   Flavin adenine dinucleotide oxidized + Tetradecanoyl-CoA (n-C14:0CoA) <-> Flavin adenine dinucleotide reduced + Trans-Tetradec-2-enoyl-CoA  (cytosol)
   Genes: SEED_fig_6666666_304739_peg_1807 or SEED_fig_6666666_304739_peg_1858 or SEED_fig_6666666_304739_peg_1993 or SEED_fig_6666666_304739_peg_2538 or SEED_fig_6666666_304739_peg_414

10. 3-cis-2-trans-enoyl-CoA isomerase, EC 5.3.3.8
   Tetradecenoyl-CoA (n-C14:1CoA) <-> Trans-Tetradec-2-enoyl-CoA  (cytosol)
   Genes: SEED_fig_6666666_304739_peg_1428 or SEED_fig_6666666_304739_peg_2464 or SEED_fig_6666666_304739_peg_2537 or SEED_fig_6666666_304739_peg_3411

11. 3-hydroxyacyl-CoA dehydratase (3-hydroxytetradecanoyl-CoA), EC 4.2.1.74
   (S)-3-Hydroxytetradecanoyl-CoA <-> H2O + Trans-Tetradec-2-enoyl-CoA  (cytosol)
   Genes: SEED_fig_6666666_304739_peg_1428 or SEED_fig_6666666_304739_peg_2537 or SEED_fig_6666666_304739_peg_2829 or SEED_fig_6666666_304739_peg_3411

12. Acyl-CoA dehydrogenase (octadecanoyl-CoA)
   Flavin adenine dinucleotide oxidized + Stearoyl-CoA (n-C18:0CoA) <-> Flavin adenine dinucleotide reduced + Trans-Octadec-2-enoyl-CoA  (cytosol)
   Genes: SEED_fig_6666666_304739_peg_1807 or SEED_fig_6666666_304739_peg_1858 or SEED_fig_6666666_304739_peg_1993 or SEED_fig_6666666_304739_peg_2538 or SEED_fig_6666666_304739_peg_414

13. 3-cis-2-trans-enoyl-CoA isomerase, EC 5.3.3.8
   Octadecenoyl-CoA (n-C18:1CoA) <-> Trans-Octadec-2-enoyl-CoA  (cytosol)
   Genes: SEED_fig_6666666_304739_peg_1428 or SEED_fig_6666666_304739_peg_2464 or SEED_fig_6666666_304739_peg_2537 or SEED_fig_6666666_304739_peg_3411

14. 3-hydroxyacyl-CoA dehydratase (3-hydroxyoctadecanoyl-CoA), EC 4.2.1.134
   (S)-3-Hydroxyoctadecanoyl-CoA <-> H2O + Trans-Octadec-2-enoyl-CoA  (cytosol)
   Genes: SEED_fig_6666666_304739_peg_1428 or SEED_fig_6666666_304739_peg_2537 or SEED_fig_6666666_304739_peg_2829 or SEED_fig_6666666_304739_peg_3411

15. 3-cis-2-trans-enoyl-CoA isomerase, EC 5.3.3.8
   Hexadecenoyl-CoA (n-C16:1CoA) <-> Trans-Hexadec-2-enoyl-CoA  (cytosol)
   Genes: SEED_fig_6666666_304739_peg_1428 or SEED_fig_6666666_304739_peg_2464 or SEED_fig_6666666_304739_peg_2537 or SEED_fig_6666666_304739_peg_3411

16. Acyl-CoA dehydrogenase (hexadecanoyl-CoA), EC 1.3.99.3
   Flavin adenine dinucleotide oxidized + Palmitoyl-CoA (n-C16:0CoA) <-> Flavin adenine dinucleotide reduced + Trans-Hexadec-2-enoyl-CoA  (cytosol)
   Genes: SEED_fig_6666666_304739_peg_1807 or SEED_fig_6666666_304739_peg_1858 or SEED_fig_6666666_304739_peg_1993 or SEED_fig_6666666_304739_peg_2538 or SEED_fig_6666666_304739_peg_414

17. 3-hydroxyacyl-CoA dehydratase (3-hydroxyhexadecanoyl-CoA), EC 4.2.1.74
   (S)-3-Hydroxyhexadecanoyl-CoA <-> H2O + Trans-Hexadec-2-enoyl-CoA  (cytosol)
   Genes: SEED_fig_6666666_304739_peg_1428 or SEED_fig_6666666_304739_peg_2537 or SEED_fig_6666666_304739_peg_2829 or SEED_fig_6666666_304739_peg_3411

18. Acetyl-CoA C-acetyltransferase, EC 2.3.1.9
   2 Acetyl-CoA <-> Acetoacetyl-CoA + Coenzyme A  (cytosol)
   Genes: SEED_fig_6666666_304739_peg_2830 or SEED_fig_6666666_304739_peg_3410

19. 3-hydroxyacyl-CoA dehydrogenase (acetoacetyl-CoA), EC 1.1.1.35
   Acetoacetyl-CoA + H+ + Nicotinamide adenine dinucleotide - reduced <-> (S)-3-Hydroxybutanoyl-CoA + Nicotinamide adenine dinucleotide  (cytosol)
   Genes: SEED_fig_6666666_304739_peg_2829 or SEED_fig_6666666_304739_peg_3411

20. 3-hydroxyacyl-CoA dehydrogenase (acetoacetyl-CoA), EC 1.1.1.35
   (S)-3-Hydroxybutanoyl-CoA + Nicotinamide adenine dinucleotide -> Acetoacetyl-CoA + H+ + Nicotinamide adenine dinucleotide - reduced  (cytosol)
   Genes: SEED_fig_6666666_304739_peg_1992 or SEED_fig_6666666_304739_peg_2464 or SEED_fig_6666666_304739_peg_2829 or SEED_fig_6666666_304739_peg_3411

21. 3-ketoacyl-CoA thiolase, EC 2.3.1.9
   Acetoacetyl-CoA + Coenzyme A -> 2 Acetyl-CoA  (cytosol)
   Genes: SEED_fig_6666666_304739_peg_2501 or SEED_fig_6666666_304739_peg_2830 or SEED_fig_6666666_304739_peg_3410

22. Acetyl-CoA C-acyltransferase (butanoyl-CoA) (r), EC 2.3.1.9
   Acetyl-CoA + Butanoyl-CoA <-> 3-Oxohexanoyl-CoA + Coenzyme A  (cytosol)
   Genes: SEED_fig_6666666_304739_peg_2830 or SEED_fig_6666666_304739_peg_3410

23. 3-hydroxyacyl-CoA dehydrogenase (3-oxohexanoyl-CoA), EC 1.1.1.35
   3-Oxohexanoyl-CoA + H+ + Nicotinamide adenine dinucleotide - reduced <-> (S)-3-Hydroxyhexanoyl-CoA + Nicotinamide adenine dinucleotide  (cytosol)
   Genes: SEED_fig_6666666_304739_peg_2829 or SEED_fig_6666666_304739_peg_3411

24. 3-hydroxyacyl-CoA dehydrogenase (3-oxohexanoyl-CoA), EC 1.1.1.35
   (S)-3-Hydroxyhexanoyl-CoA + Nicotinamide adenine dinucleotide -> 3-Oxohexanoyl-CoA + H+ + Nicotinamide adenine dinucleotide - reduced  (cytosol)
   Genes: SEED_fig_6666666_304739_peg_1992 or SEED_fig_6666666_304739_peg_2464 or SEED_fig_6666666_304739_peg_2829 or SEED_fig_6666666_304739_peg_3411

25. Acetyl-CoA C-acyltransferase (hexanoyl-CoA) (r), EC 2.3.1.9
   Acetyl-CoA + Hexanoyl-CoA (n-C6:0CoA) <-> 3-Oxooctanoyl-CoA + Coenzyme A  (cytosol)
   Genes: SEED_fig_6666666_304739_peg_2830 or SEED_fig_6666666_304739_peg_3410

26. 3-hydroxyacyl-CoA dehydrogenase (3-oxooctanoyl-CoA), EC 1.1.1.35
   3-Oxooctanoyl-CoA + H+ + Nicotinamide adenine dinucleotide - reduced <-> (S)-3-Hydroxyoctanoyl-CoA + Nicotinamide adenine dinucleotide  (cytosol)
   Genes: SEED_fig_6666666_304739_peg_2829 or SEED_fig_6666666_304739_peg_3411

27. 3-hydroxyacyl-CoA dehydrogenase (3-oxooctanoyl-CoA), EC 1.1.1.35
   (S)-3-Hydroxyoctanoyl-CoA + Nicotinamide adenine dinucleotide -> 3-Oxooctanoyl-CoA + H+ + Nicotinamide adenine dinucleotide - reduced  (cytosol)
   Genes: SEED_fig_6666666_304739_peg_1992 or SEED_fig_6666666_304739_peg_2464 or SEED_fig_6666666_304739_peg_2829 or SEED_fig_6666666_304739_peg_3411

28. Acetyl-CoA C-acyltransferase (octanoyl-CoA) (r), EC 2.3.1.9
   Acetyl-CoA + Octanoyl-CoA (n-C8:0CoA) <-> 3-Oxodecanoyl-CoA + Coenzyme A  (cytosol)
   Genes: SEED_fig_6666666_304739_peg_2830 or SEED_fig_6666666_304739_peg_3410

29. 3-hydroxyacyl-CoA dehydrogenase (3-oxodecanoyl-CoA), EC 1.1.1.35
   3-Oxodecanoyl-CoA + H+ + Nicotinamide adenine dinucleotide - reduced <-> (S)-3-Hydroxydecanoyl-CoA + Nicotinamide adenine dinucleotide  (cytosol)
   Genes: SEED_fig_6666666_304739_peg_2829 or SEED_fig_6666666_304739_peg_3411

30. 3-hydroxyacyl-CoA dehydratase (3-hydroxydecanoyl-CoA), EC 4.2.1.74
   (S)-3-Hydroxydecanoyl-CoA <-> Trans-Dec-2-enoyl-CoA + H2O  (cytosol)
   Genes: SEED_fig_6666666_304739_peg_1428 or SEED_fig_6666666_304739_peg_2537 or SEED_fig_6666666_304739_peg_2829 or SEED_fig_6666666_304739_peg_3411

31. Acyl-CoA dehydrogenase (decanoyl-CoA), EC 1.3.99.3
   Decanoyl-CoA (n-C10:0CoA) + Flavin adenine dinucleotide oxidized <-> Trans-Dec-2-enoyl-CoA + Flavin adenine dinucleotide reduced  (cytosol)
   Genes: SEED_fig_6666666_304739_peg_1807 or SEED_fig_6666666_304739_peg_1858 or SEED_fig_6666666_304739_peg_1993 or SEED_fig_6666666_304739_peg_2538 or SEED_fig_6666666_304739_peg_414

32. 3-hydroxyacyl-CoA dehydrogenase (3-oxodecanoyl-CoA), EC 1.1.1.35
   (S)-3-Hydroxydecanoyl-CoA + Nicotinamide adenine dinucleotide -> 3-Oxodecanoyl-CoA + H+ + Nicotinamide adenine dinucleotide - reduced  (cytosol)
   Genes: SEED_fig_6666666_304739_peg_1992 or SEED_fig_6666666_304739_peg_2464 or SEED_fig_6666666_304739_peg_2829 or SEED_fig_6666666_304739_peg_3411

33. Acetyl-CoA C-acyltransferase (dodecanoyl-CoA) (r), EC 2.3.1.9
   Acetyl-CoA + Dodecanoyl-CoA (n-C12:0CoA) <-> 3-Oxotetradecanoyl-CoA + Coenzyme A  (cytosol)
   Genes: SEED_fig_6666666_304739_peg_2830 or SEED_fig_6666666_304739_peg_3410

34. 3-hydroxyacyl-CoA dehydrogenase (3-oxotetradecanoyl-CoA), EC 1.1.1.35
   3-Oxotetradecanoyl-CoA + H+ + Nicotinamide adenine dinucleotide - reduced <-> (S)-3-Hydroxytetradecanoyl-CoA + Nicotinamide adenine dinucleotide  (cytosol)
   Genes: SEED_fig_6666666_304739_peg_2829 or SEED_fig_6666666_304739_peg_3411

35. 3-hydroxyacyl-CoA dehydrogenase (3-oxotetradecanoyl-CoA), EC 1.1.1.35
   (S)-3-Hydroxytetradecanoyl-CoA + Nicotinamide adenine dinucleotide -> 3-Oxotetradecanoyl-CoA + H+ + Nicotinamide adenine dinucleotide - reduced  (cytosol)
   Genes: SEED_fig_6666666_304739_peg_1992 or SEED_fig_6666666_304739_peg_2464 or SEED_fig_6666666_304739_peg_2829 or SEED_fig_6666666_304739_peg_3411

36. Acetyl-CoA C-acyltransferase (tetradecanoyl-CoA) (r), EC 2.3.1.9
   Acetyl-CoA + Tetradecanoyl-CoA (n-C14:0CoA) <-> 3-Oxohexadecanoyl-CoA + Coenzyme A  (cytosol)
   Genes: SEED_fig_6666666_304739_peg_2830 or SEED_fig_6666666_304739_peg_3410

37. 3-hydroxyacyl-CoA dehydrogenase (3-oxohexadecanoyl-CoA), EC 1.1.1.35
   3-Oxohexadecanoyl-CoA + H+ + Nicotinamide adenine dinucleotide - reduced <-> (S)-3-Hydroxyhexadecanoyl-CoA + Nicotinamide adenine dinucleotide  (cytosol)
   Genes: SEED_fig_6666666_304739_peg_2829 or SEED_fig_6666666_304739_peg_3411

38. 3-hydroxyacyl-CoA dehydrogenase (3-oxohexadecanoyl-CoA), EC 1.1.1.35
   (S)-3-Hydroxyhexadecanoyl-CoA + Nicotinamide adenine dinucleotide -> 3-Oxohexadecanoyl-CoA + H+ + Nicotinamide adenine dinucleotide - reduced  (cytosol)
   Genes: SEED_fig_6666666_304739_peg_1992 or SEED_fig_6666666_304739_peg_2464 or SEED_fig_6666666_304739_peg_2829 or SEED_fig_6666666_304739_peg_3411

39. Acetyl-CoA acyltransferase (hexadecanoyl-CoA), (r)
   3-Oxooctadecanoyl-CoA + Coenzyme A <-> Acetyl-CoA + Palmitoyl-CoA (n-C16:0CoA)  (cytosol)
   Genes: SEED_fig_6666666_304739_peg_2830 or SEED_fig_6666666_304739_peg_3410

40. Acetyl-CoA carboxylase, EC 6.4.1.2
   Acetyl-CoA + ATP + Bicarbonate -> ADP + H+ + Malonyl-CoA + Phosphate  (cytosol)
   Genes: SEED_fig_6666666_304739_peg_2598 or SEED_fig_6666666_304739_peg_666 or (SEED_fig_6666666_304739_peg_1826 and SEED_fig_6666666_304739_peg_1827 and SEED_fig_6666666_304739_peg_350) or (SEED_fig_6666666_304739_peg_1826 and SEED_fig_6666666_304739_peg_1827 and SEED_fig_6666666_304739_peg_2598 and SEED_fig_6666666_304739_peg_350)

41. Malonyl-CoA-ACP transacylase, EC 2.3.1.86
   Acyl carrier protein + Malonyl-CoA <-> Coenzyme A + Malonyl-[acyl-carrier protein]  (cytosol)
   Genes: SEED_fig_6666666_304739_peg_1321 or (SEED_fig_6666666_304739_peg_1321 and SEED_fig_6666666_304739_peg_1323)

42. Fatty acid biosynthesis (n-C12:0)
   Acetoacetyl-ACP + 14 H+ + 4 Malonyl-[acyl-carrier protein] + 10 Nicotinamide adenine dinucleotide phosphate - reduced -> 4 Acyl carrier protein + 4 CO2 + Dodecanoyl-ACP (n-C12:0ACP) + 5 H2O + 10 Nicotinamide adenine dinucleotide phosphate  (cytosol)
   Genes: (SEED_fig_6666666_304739_peg_1322 and SEED_fig_6666666_304739_peg_1324 and SEED_fig_6666666_304739_peg_2347) or (SEED_fig_6666666_304739_peg_1322 and SEED_fig_6666666_304739_peg_1324 and SEED_fig_6666666_304739_peg_355) or (SEED_fig_6666666_304739_peg_1322 and SEED_fig_6666666_304739_peg_2347 and SEED_fig_6666666_304739_peg_2603) or (SEED_fig_6666666_304739_peg_1322 and SEED_fig_6666666_304739_peg_2603 and SEED_fig_6666666_304739_peg_355)

43. Acetyl-CoA ACP transacylase, EC 2.3.1.86
   Acyl carrier protein + Acetyl-CoA <-> Acetyl-ACP + Coenzyme A  (cytosol)
   Genes: SEED_fig_6666666_304739_peg_1320 or SEED_fig_6666666_304739_peg_2509 or SEED_fig_6666666_304739_peg_2603 or (SEED_fig_6666666_304739_peg_1320 and SEED_fig_6666666_304739_peg_1323)

44. Beta-ketoacyl-ACP synthase, EC 2.3.1.86
   Acetyl-ACP + H+ + Malonyl-[acyl-carrier protein] -> Acyl carrier protein + Acetoacetyl-ACP + CO2  (cytosol)
   Genes: SEED_fig_6666666_304739_peg_1324 or SEED_fig_6666666_304739_peg_2509 or SEED_fig_6666666_304739_peg_2603

45. Fatty acid biosynthesis (n-C14:0)
   Acetoacetyl-ACP + 17 H+ + 5 Malonyl-[acyl-carrier protein] + 12 Nicotinamide adenine dinucleotide phosphate - reduced -> 5 Acyl carrier protein + 5 CO2 + 6 H2O + Myristoyl-ACP (n-C14:0ACP) + 12 Nicotinamide adenine dinucleotide phosphate  (cytosol)
   Genes: SEED_fig_6666666_304739_peg_2623 or (SEED_fig_6666666_304739_peg_1322 and SEED_fig_6666666_304739_peg_1324 and SEED_fig_6666666_304739_peg_2347) or (SEED_fig_6666666_304739_peg_1322 and SEED_fig_6666666_304739_peg_1324 and SEED_fig_6666666_304739_peg_355) or (SEED_fig_6666666_304739_peg_1322 and SEED_fig_6666666_304739_peg_2347 and SEED_fig_6666666_304739_peg_2603) or (SEED_fig_6666666_304739_peg_1322 and SEED_fig_6666666_304739_peg_2603 and SEED_fig_6666666_304739_peg_355)

46. Phosphatidic acid synthase (Ecoli)
   Glycerol 3-phosphate + 0.14 Cis-hexadec-9-enoyl-[acyl-carrier protein] (n-C16:1) + 0.04 Myristoyl-ACP (n-C14:0ACP) + Cis-octadec-11-enoyl-[acyl-carrier protein] (n-C18:1) + 0.72 Palmitoyl-ACP (n-C16:0ACP) + 0.1 Cis-tetradec-7-enoyl-[acyl-carrier protein] (n-C14:1) -> 2 Acyl carrier protein + 0.02 Phosphatidate (E.coli)  (cytosol)
   Genes: SEED_fig_6666666_304739_peg_1949 and SEED_fig_6666666_304739_peg_71

47. CDP-Diacylglycerol synthetase (Ecoli)
   CTP + H+ + 0.02 Phosphatidate (E.coli) <-> Diphosphate + 0.02 CDPdiacylglycerol (E coli)  (cytosol)
   Genes: SEED_fig_6666666_304739_peg_361

48. Phosphatidylglycerol synthase (Ecoli)
   Glycerol 3-phosphate + 0.02 CDPdiacylglycerol (E coli) <-> CMP + H+ + 0.02 Phosphatidylglycerophosphate (Ecoli)  (cytosol)
   Genes: SEED_fig_6666666_304739_peg_2101

49. Phosphatidylglycerol phosphate phosphatase (Ecoli), EC 3.1.3.27
   H2O + 0.02 Phosphatidylglycerophosphate (Ecoli) -> Phosphate + 0.02 Phosphatidylglycerol (Ecoli)  (cytosol)
   Genes: SEED_fig_6666666_304739_peg_2608

50. Phosphatidylserine syntase (Ecoli)
   L-Serine + 0.02 CDPdiacylglycerol (E coli) <-> CMP + H+ + 0.02 Phosphatidylserine (Ecoli)  (cytosol)

51. Phosphatidylserine decarboxylase (Ecoli), EC 4.1.1.65
   H+ + 0.02 Phosphatidylserine (Ecoli) -> CO2 + 0.02 Phosphatidylethanolamine (ecoli)  (cytosol)
   Genes: SEED_fig_6666666_304739_peg_1120

52. Fatty acid biosynthesis (n-C14:1)
   Acetoacetyl-ACP + 16 H+ + 5 Malonyl-[acyl-carrier protein] + 11 Nicotinamide adenine dinucleotide phosphate - reduced -> 5 Acyl carrier protein + 5 CO2 + 6 H2O + 11 Nicotinamide adenine dinucleotide phosphate + Cis-tetradec-7-enoyl-[acyl-carrier protein] (n-C14:1)  (cytosol)
   Genes: SEED_fig_6666666_304739_peg_1322 and SEED_fig_6666666_304739_peg_2347 and SEED_fig_6666666_304739_peg_2603 and SEED_fig_6666666_304739_peg_355

53. Fatty acid biosynthesis (n-C16:0)
   Acetoacetyl-ACP + 20 H+ + 6 Malonyl-[acyl-carrier protein] + 14 Nicotinamide adenine dinucleotide phosphate - reduced -> 6 Acyl carrier protein + 6 CO2 + 7 H2O + 14 Nicotinamide adenine dinucleotide phosphate + Palmitoyl-ACP (n-C16:0ACP)  (cytosol)
   Genes: SEED_fig_6666666_304739_peg_2623 or (SEED_fig_6666666_304739_peg_1322 and SEED_fig_6666666_304739_peg_1324 and SEED_fig_6666666_304739_peg_2347) or (SEED_fig_6666666_304739_peg_1322 and SEED_fig_6666666_304739_peg_1324 and SEED_fig_6666666_304739_peg_355) or (SEED_fig_6666666_304739_peg_1322 and SEED_fig_6666666_304739_peg_2347 and SEED_fig_6666666_304739_peg_2603) or (SEED_fig_6666666_304739_peg_1322 and SEED_fig_6666666_304739_peg_2603 and SEED_fig_6666666_304739_peg_355)

54. Fatty acid biosynthesis (n-C16:1)
   Acetoacetyl-ACP + 19 H+ + 6 Malonyl-[acyl-carrier protein] + 13 Nicotinamide adenine dinucleotide phosphate - reduced -> 6 Acyl carrier protein + 6 CO2 + 7 H2O + Cis-hexadec-9-enoyl-[acyl-carrier protein] (n-C16:1) + 13 Nicotinamide adenine dinucleotide phosphate  (cytosol)
   Genes: SEED_fig_6666666_304739_peg_1322 and SEED_fig_6666666_304739_peg_2347 and SEED_fig_6666666_304739_peg_2603 and SEED_fig_6666666_304739_peg_355

55. Fatty acid biosynthesis (n-C18:1)
   Acetoacetyl-ACP + 22 H+ + 7 Malonyl-[acyl-carrier protein] + 15 Nicotinamide adenine dinucleotide phosphate - reduced -> 7 Acyl carrier protein + 7 CO2 + 8 H2O + 15 Nicotinamide adenine dinucleotide phosphate + Cis-octadec-11-enoyl-[acyl-carrier protein] (n-C18:1)  (cytosol)
   Genes: SEED_fig_6666666_304739_peg_2623 or (SEED_fig_6666666_304739_peg_1322 and SEED_fig_6666666_304739_peg_1324 and SEED_fig_6666666_304739_peg_2347 and SEED_fig_6666666_304739_peg_2603 and SEED_fig_6666666_304739_peg_355)

56. 3-hydroxy-myristoyl-ACP synthesis
   Dodecanoyl-ACP (n-C12:0ACP) + 2 H+ + Malonyl-[acyl-carrier protein] + Nicotinamide adenine dinucleotide phosphate - reduced -> (R)-3-Hydroxytetradecanoyl-[acyl-carrier protein] + Acyl carrier protein + CO2 + Nicotinamide adenine dinucleotide phosphate  (cytosol)
   Genes: SEED_fig_6666666_304739_peg_2509 or (SEED_fig_6666666_304739_peg_1322 and SEED_fig_6666666_304739_peg_1324) or (SEED_fig_6666666_304739_peg_1322 and SEED_fig_6666666_304739_peg_2603) or (SEED_fig_6666666_304739_peg_2509 and SEED_fig_6666666_304739_peg_2623) or (SEED_fig_6666666_304739_peg_2509 and SEED_fig_6666666_304739_peg_930)

57. Beta-ketoacyl-ACP synthase (2), EC 2.3.1.180
   Acetyl-CoA + H+ + Malonyl-[acyl-carrier protein] -> Acetoacetyl-ACP + CO2 + Coenzyme A  (cytosol)
   Genes: SEED_fig_6666666_304739_peg_1320 or SEED_fig_6666666_304739_peg_2509

58. Malonyl-ACP decarboxylase, EC 4.1.1.87
   H+ + Malonyl-[acyl-carrier protein] -> Acetyl-ACP + CO2  (cytosol)
   Genes: SEED_fig_6666666_304739_peg_2509 or SEED_fig_6666666_304739_peg_2603

59. Acetyl-CoA C-acyltransferase (decanoyl-CoA) (r), EC 2.3.1.9
   3-Oxododecanoyl-CoA + Coenzyme A -> Acetyl-CoA + Decanoyl-CoA (n-C10:0CoA)  (cytosol)
   Genes: SEED_fig_6666666_304739_peg_2830 or SEED_fig_6666666_304739_peg_3410

60. 3-hydroxyacyl-CoA dehydrogenase (3-oxododecanoyl-CoA), EC 1.1.1.35
   3-Oxododecanoyl-CoA + H+ + Nicotinamide adenine dinucleotide - reduced <-> (S)-3-Hydroxydodecanoyl-CoA + Nicotinamide adenine dinucleotide  (cytosol)
   Genes: SEED_fig_6666666_304739_peg_2829 or SEED_fig_6666666_304739_peg_3411

61. 3-hydroxyacyl-CoA dehydrogenase (3-oxododecanoyl-CoA), EC 1.1.1.35
   (S)-3-Hydroxydodecanoyl-CoA + Nicotinamide adenine dinucleotide -> 3-Oxododecanoyl-CoA + H+ + Nicotinamide adenine dinucleotide - reduced  (cytosol)
   Genes: SEED_fig_6666666_304739_peg_1992 or SEED_fig_6666666_304739_peg_2464 or SEED_fig_6666666_304739_peg_2829 or SEED_fig_6666666_304739_peg_3411

62. 3-hydroxyacyl-CoA dehydrogenase (3-oxooctadecanoyl-CoA), peroxisomal, EC 1.1.1.35
   3-Oxooctadecanoyl-CoA + H+ + Nicotinamide adenine dinucleotide - reduced <-> (S)-3-Hydroxyoctadecanoyl-CoA + Nicotinamide adenine dinucleotide  (cytosol)
   Genes: SEED_fig_6666666_304739_peg_2829 or SEED_fig_6666666_304739_peg_3411

63. 3-hydroxyacyl-CoA dehydrogenase (3-oxooctadecanoyl-CoA), EC 1.1.1.35
   (S)-3-Hydroxyoctadecanoyl-CoA + Nicotinamide adenine dinucleotide -> 3-Oxooctadecanoyl-CoA + H+ + Nicotinamide adenine dinucleotide - reduced  (cytosol)
   Genes: SEED_fig_6666666_304739_peg_2464 or SEED_fig_6666666_304739_peg_2829 or SEED_fig_6666666_304739_peg_3411

Genes: SEED_fig_6666666_304739_peg_2830, SEED_fig_6666666_304739_peg_3410, SEED_fig_6666666_304739_peg_2598, SEED_fig_6666666_304739_peg_666, SEED_fig_6666666_304739_peg_1826, SEED_fig_6666666_304739_peg_1827, SEED_fig_6666666_304739_peg_350, SEED_fig_6666666_304739_peg_1807, SEED_fig_6666666_304739_peg_1858, SEED_fig_6666666_304739_peg_1993, SEED_fig_6666666_304739_peg_2538, SEED_fig_6666666_304739_peg_414, SEED_fig_6666666_304739_peg_1320, SEED_fig_6666666_304739_peg_2509, SEED_fig_6666666_304739_peg_2603, SEED_fig_6666666_304739_peg_1323, SEED_fig_6666666_304739_peg_1322, SEED_fig_6666666_304739_peg_1324, SEED_fig_6666666_304739_peg_2347, SEED_fig_6666666_304739_peg_355, SEED_fig_6666666_304739_peg_2623, SEED_fig_6666666_304739_peg_1428, SEED_fig_6666666_304739_peg_2464, SEED_fig_6666666_304739_peg_2537, SEED_fig_6666666_304739_peg_3411, SEED_fig_6666666_304739_peg_361, SEED_fig_6666666_304739_peg_2829, SEED_fig_6666666_304739_peg_1992, SEED_fig_6666666_304739_peg_930, SEED_fig_6666666_304739_peg_2501, SEED_fig_6666666_304739_peg_1321, SEED_fig_6666666_304739_peg_1949, SEED_fig_6666666_304739_peg_71, SEED_fig_6666666_304739_peg_2608, SEED_fig_6666666_304739_peg_2101, SEED_fig_6666666_304739_peg_1120